A KEGG organism pathway
Organism: Clostridium felsineum DSM 793 (Prokaryotes > Bacteria > Clostridia > Clostridium)
Derived from the reference map by orthology, which does not show that the pathway is active here.

## Genes
- htpG (CLAUR_032820): Chaperone protein HtpG [K04079]
- CLAUR_028340: 18 kDa heat shock protein [K13993]

The pathway described above: Protein processing in endoplasmic reticulum - Clostridium felsineum DSM 793
KEGG pathway caun04141
Class: Genetic Information Processing > Folding, sorting and degradation
